A KEGG organism pathway
Organism: Mesoplasma florum L1 (Prokaryotes > Bacteria > Mycoplasmatota > Mesoplasma)
Derived from the reference map by orthology, which does not show that the pathway is active here.

## Reactions
- Phosphatidate => CDP-diacylglycerol. CTP + Phosphatidate <=> Diphosphate + CDP-diacylglycerol (R01799, EC 2.7.7.41). Catalysed by phosphatidate cytidylyltransferase: Mfl286.
- sn-Glycerol 3-phosphate <=> Glycerone phosphate. sn-Glycerol 3-phosphate + NAD+ <=> Glycerone phosphate + NADH + H+ (R00842, EC 1.1.1.94). Catalysed by glycerol-3-phosphate dehydrogenase (NAD(P)+): Mfl200.
- 1-Acyl-sn-glycerol 3-phosphate => Phosphatidate. Phosphatidate + CoA <=> 1-Acyl-sn-glycerol 3-phosphate + Acyl-CoA (R02241, EC 2.3.1.51). Catalysed by 1-acyl-sn-glycerol-3-phosphate acyltransferase: Mfl382.
- sn-Glycerol 3-phosphate <=> Glycerone phosphate. sn-Glycerol 3-phosphate + NADP+ <=> Glycerone phosphate + NADPH + H+ (R00844, EC 1.1.1.94). Catalysed by glycerol-3-phosphate dehydrogenase (NAD(P)+): Mfl200.
- sn-Glycerol 3-phosphate => 1-Acyl-sn-glycerol 3-phosphate. Acyl phosphate + sn-Glycerol 3-phosphate <=> 1-Acyl-sn-glycerol 3-phosphate + Orthophosphate (R12241, EC 2.3.1.275). Catalysed by acyl phosphate:glycerol-3-phosphate acyltransferase: Mfl337.
- CDP-diacylglycerol => Phosphatidylglycerophosphate. CDP-diacylglycerol + sn-Glycerol 3-phosphate <=> CMP + Phosphatidylglycerophosphate (R01801, EC 2.7.8.5). Catalysed by CDP-diacylglycerol---glycerol-3-phosphate 3-phosphatidyltransferase: Mfl663.
- Phosphatidylglycerol => Cardiolipin. 2 Phosphatidylglycerol <=> Cardiolipin + Glycerol (R07390, EC 2.7.8.-). Catalysed by cardiolipin synthase A/B: Mfl626.

## Compounds on the reference map, across all species
Acyl-CoA; L-Serine; Acetaldehyde; sn-Glycerol 3-phosphate; Glycerone phosphate; Choline; Phosphatidylcholine; Ethanolamine; CDP-diacylglycerol; CDP-choline; Phosphatidylglycerol; Ethanolamine phosphate; Phosphatidylethanolamine; Phosphatidate; CDP-glycerol; CDP-ethanolamine; Choline phosphate; sn-Glycerol 1-phosphate; 1,2-Diacyl-sn-glycerol; sn-Glycero-3-phosphocholine; 1-Acyl-sn-glycerol 3-phosphate; 1-Phosphatidyl-D-myo-inositol; N-Methylethanolamine phosphate; sn-Glycero-3-phosphoethanolamine; Phosphatidyl-N-methylethanolamine; Acetylcholine; Phosphatidylserine; Acylglycerone phosphate; 1-Acylglycerophosphoinositol; L-Serine-phosphoethanolamine; Phosphatidylglycerophosphate; 2-Acyl-sn-glycerol 3-phosphate; 1-Acyl-sn-glycero-3-phosphocholine; 2-Acyl-sn-glycero-3-phosphocholine; Phosphatidyl-N-dimethylethanolamine; 1-Acyl-sn-glycero-3-phosphoethanolamine; 3-(O-Geranylgeranyl)-sn-glycerol 1-phosphate; 2,3-Bis-(O-geranylgeranyl)-sn-glycerol 1-phosphate; 2-Acyl-sn-glycero-3-phosphoethanolamine; 2-Acyl-sn-glycero-3-phosphoserine; Aminoacyl-phosphatidylglycerol; Cardiolipin; Triethanolamine; Diethanolamine; Phosphodimethylethanolamine; CDP-2,3-bis-(O-geranylgeranyl)-sn-glycerol; 1-Acyl-sn-glycero-3-phosphoserine; 1-Acyl-sn-glycero-3-phosphoglycerol; Monolysocardiolipin; Diacylglycerylhomoserine; Diacylglyceryl-N,N,N-trimethylhomoserine; 2,3-Bis-(O-geranylgeranyl)-sn-glycero-1-phospho-L-serine; 2,3-Bis-(O-phytanyl)-sn-glycerol 1-phosphate; Heptaprenylglyceryl phosphate; Heptaprenylglycerol; Diacetylheptaprenylglycerol

Name of this pathway: Glycerophospholipid metabolism - Mesoplasma florum L1
KEGG pathway mfl00564
Class: Metabolism > Lipid metabolism

## Related pathways
- Glycolysis / Gluconeogenesis; Glycine, serine and threonine metabolism; Glycerolipid metabolism; Inositol phosphate metabolism; Pyruvate metabolism
